One subsystem of 997_or_mb1_mdr_rdr_dp_mb2_lib_bz_fix (JorgeAEP/JorgeEspejel_MasterThesis), a genome-scale metabolic model of an organism or community that the file does not name: 5 reactions and 2 genes.
The model file names no subsystems; reactions are grouped by the subsystem or pathway that their identifiers have in BiGG, VMH, KEGG or MetaCyc, so a group may be only a fragment of its pathway.

- Arsenite [cytosol] + H+ [periplasm] => Arsenite [periplasm] + H+ [cytosol]. Arsenite transporter via proton antiport  periplasm, encoded by HOBPFJ_00918.
- Cadmium [cytosol] + H+ [periplasm] => Cadmium [extracellular space] + H+ [cytosol]. Cadmium  Cd2  transport out via proton antiport  cytosolexternal, encoded by HOBPFJ_04021.
- Cadmium [periplasm] + H+ [periplasm] => Cadmium [extracellular space] + H+ [cytosol]. Cadmium  Cd2  transport out via proton antiport  periplasmexternal, encoded by HOBPFJ_04021.
- H+ [periplasm] + Zinc [cytosol] => H+ [cytosol] + Zinc [extracellular space]. Zinc  Zn2  transport out via proton antiport  cytosolexternal, encoded by HOBPFJ_04021.
- H+ [periplasm] + Zinc [periplasm] => H+ [cytosol] + Zinc [extracellular space]. Zinc  Zn2  transport out via proton antiport  periplasmexternal, encoded by HOBPFJ_04021.

Subsystem: Heavy Metal Tolerance